One subsystem of SRR9274653.asm1 (Gibbons-Lab/2021_microbiome_course_data), a genome-scale metabolic model of an organism or community that the file does not name: 4 reactions and 1 gene.
The model file names no subsystems; reactions are grouped by the subsystem or pathway that their identifiers have in BiGG, VMH, KEGG or MetaCyc, so a group may be only a fragment of its pathway.

1. Hydrolysis of galactomannan
   Galactomannan(n=4 repeat units mannose, alpha-1,4 man) + 3 H2O → D-Galactose + 3 D-Mannose  (cytosol)
   Genes: k141_27_8

2. Hydrolysis of galactomannan
   Galactomannan(n=6 repeat units mannose, alpha-1,4 man) + 5 H2O → 2 D-Galactose + 4 D-Mannose  (cytosol)
   Genes: k141_27_8

3. Mannase
   H2O + Mannotriose (beta-1,4) → D-Mannose + Mannobiose (beta-1,4)  (cytosol)

4. Mannase
   H2O + Mannobiose (beta-1,4) → 2 D-Mannose  (cytosol)

Subsystem: Mannan Metabolism